SRR9274953.asm1 (Gibbons-Lab/2021_microbiome_course_data): Thiamine metabolism
Organism: an organism or community that the file does not name
4 reactions and 2 genes.
The model file names no subsystems; reactions are grouped by the subsystem or pathway that their identifiers have in BiGG, VMH, KEGG or MetaCyc, so a group may be only a fragment of its pathway.

reaction | equation | compartment | EC | gene rule | PMID
4 amino 5 hydroxymethyl 2 methylpyrimidine synthetase | 5-amino-1-(5-phospho-D-ribosyl)imidazole + 2 H+ -> 4-Amino-5-hydroxymethyl-2-methylpyrimidine + Glycolaldehyde + Phosphate | cytosol | - | k141_600_14 | -
Thiamin phosphatase | H2O + Thiamin monophosphate -> Phosphate + Thiamin | cytosol | 3.1.3.2 | - | -
Thiaminase | H2O + Thiamin -> 4-Amino-5-hydroxymethyl-2-methylpyrimidine + 4-Methyl-5-(2-hydroxyethyl)-thiazole + H+ | cytosol | 3.5.99.2 | - | -
Thiazole synthesis from xylulose | L-Cysteine + 1-deoxy-D-xylulose + Oxidized ferredoxin + L-Tyrosine -> 4-Hydroxy-benzyl alcohol + 4-Methyl-5-(2-hydroxyethyl)-thiazole + CO2 + Reduced ferredoxin + H2O + 2 H+ + Ammonium + Pyruvate | cytosol | - | k141_473_80 | -

Genes: k141_600_14, k141_473_80